AGORA2 Prevotella oralis HGA0225: Bile acid metabolism
Organism: Prevotella oralis HGA0225
3 reactions and 1 gene.
Reactions are grouped by the subsystem they have in other AGORA2 strains.

- 7alpha,12alpha-Dihydroxy-3-oxochol-4-enoate <-> H2O + 12alpha-Hydroxy-3-oxochola-4,6-dienoate in the cytoplasm. 7alpha,12alpha-dihydroxy-3-oxochol-4-enoate hydro-lyase, encoded by WP_004368910.1.
- Glycodeoxycholic Acid + H2O -> deoxycholic acid + Glycine + H+ in the periplasm. Glycodeoxycholate hydrolysis by bile salt hydrolase (EC 3.5.1.24), periplasmatic, no gene assigned.
- H2O + Taurodeoxycholic acid -> deoxycholic acid + Taurine in the periplasm. Taurodeoxycholate hydrolysis by bile salt hydrolase (EC 3.5.1.24), periplasmatic, no gene assigned.